# Ribosome - Helicobacter pylori oki154
KEGG pathway hpye03010
Organism: Helicobacter pylori oki154 (Prokaryotes > Bacteria > Campylobacterota > Helicobacter)
Projected from a reference pathway through KEGG orthologs, so not all of it need apply to this organism.
Class: Genetic Information Processing > Translation

Genes
* HPOKI154_05240: 30S ribosomal protein S1 [K02945]
* HPOKI154_00270: 30S ribosomal protein S2 [K02967]
* HPOKI154_06645: 30S ribosomal protein S3 [K02982]
* HPOKI154_06550: 30S ribosomal protein S4 [K02986]
* HPOKI154_06590: 30S ribosomal protein S5 [K02988]
* HPOKI154_06300: 30S ribosomal protein S6 [K02990]
* HPOKI154_05990: 30S ribosomal protein S7 [K02992]
* HPOKI154_06605: 30S ribosomal protein S8 [K02994]
* HPOKI154_00490: 30S ribosomal protein S9 [K02996]
* rpsJ (HPOKI154_06680): 30S ribosomal protein S10 [K02946]
* HPOKI154_06555: 30S ribosomal protein S11 [K02948]
* HPOKI154_05995: 30S ribosomal protein S12 [K02950]
* HPOKI154_06560: 30S ribosomal protein S13 [K02952]
* rpsN (HPOKI154_06610): 30S ribosomal protein S14 [K02954]
* HPOKI154_02145: 30S ribosomal protein S15 [K02956]
* HPOKI154_05740: 30S ribosomal protein S16 [K02959]
* HPOKI154_06630: 30S ribosomal protein S17 [K02961]
* HPOKI154_06290: 30S ribosomal protein S18 [K02963]
* HPOKI154_06655: 30S ribosomal protein S19 [K02965]
* HPOKI154_00445: 30S ribosomal protein S20 [K02968]
* HPOKI154_02885: 30S ribosomal protein S21 [K02970]
* HPOKI154_06020: 50S ribosomal protein L1 [K02863]
* rplB (HPOKI154_06660): 50S ribosomal protein L2 [K02886]
* HPOKI154_06675: 50S ribosomal protein L3 [K02906]
* HPOKI154_06670: 50S ribosomal protein L4 [K02926]
* HPOKI154_06615: 50S ribosomal protein L5 [K02931]
* HPOKI154_06600: 50S ribosomal protein L6 [K02933]
* rplL (HPOKI154_06010): 50S ribosomal protein L7/L12 [K02935]
* HPOKI154_02790: 50S ribosomal protein L9 [K02939]
* HPOKI154_06015: 50S ribosomal protein L10 [K02864]
* HPOKI154_06025: 50S ribosomal protein L11 [K02867]
* HPOKI154_00495: 50S ribosomal protein L13 [K02871]
* HPOKI154_06625: 50S ribosomal protein L14 [K02874]
* HPOKI154_06585: 50S ribosomal protein L15 [K02876]
* HPOKI154_06640: 50S ribosomal protein L16 [K02878]
* HPOKI154_06540: 50S ribosomal protein L17 [K02879]
* HPOKI154_06595: 50S ribosomal protein L18 [K02881]
* HPOKI154_05720: 50S ribosomal protein L19 [K02884]
* HPOKI154_00705: 50S ribosomal protein L20 [K02887]
* HPOKI154_01605: 50S ribosomal protein L21 [K02888]
* HPOKI154_06650: 50S ribosomal protein L22 [K02890]
* HPOKI154_06665: 50S ribosomal protein L23 [K02892]
* rplX (HPOKI154_06620): 50S ribosomal protein L24 [K02895]
* HPOKI154_07485: 50S ribosomal protein L25 [K02897]
* HPOKI154_01610: 50S ribosomal protein L27 [K02899]
* HPOKI154_02670: 50S ribosomal protein L28 [K02902]
* HPOKI154_06635: 50S ribosomal protein L29 [K02904]
* HPOKI154_02830: 50S ribosomal protein L31 [K02909]
* HPOKI154_01075: 50S ribosomal protein L32 [K02911]
* HPOKI154_06045: 50S ribosomal protein L33 [K02913]
* HPOKI154_00700: 50S ribosomal protein L35 [K02916]
* rpmJ (HPOKI154_06565): 50S ribosomal protein L36 [K02919]
* HPOKI154_05705: 16S ribosomal RNA [K01977]
* HPOKI154_07195: 16S ribosomal RNA [K01977]
* HPOKI154_05075: 23S ribosomal RNA [K01980]
* HPOKI154_07005: 23S ribosomal RNA [K01980]
* HPOKI154_05070: 5S ribosomal RNA [K01985]
* HPOKI154_07000: 5S ribosomal RNA [K01985]
